SRR9206100.asm1 (Gibbons-Lab/2021_microbiome_course_data): Heavy Metal Tolerance
Organism: an organism or community that the file does not name
4 reactions and 2 genes.
The model file names no subsystems; reactions are grouped by the subsystem or pathway that their identifiers have in BiGG, VMH, KEGG or MetaCyc, so a group may be only a fragment of its pathway.

1. Cadmium  Cd2  transport out via proton antiport  cytosolexternal
   Cadmium [cytosol] + H+ [periplasm] -> Cadmium [extracellular space] + H+ [cytosol]
   Genes: k141_59_52

2. Cadmium  Cd2  transport out via proton antiport  periplasmexternal
   Cadmium [periplasm] + H+ [periplasm] -> Cadmium [extracellular space] + H+ [cytosol]
   Genes: k141_59_52

3. Zinc  Zn2  transport out via proton antiport  cytosolexternal
   H+ [periplasm] + Zinc [cytosol] -> H+ [cytosol] + Zinc [extracellular space]
   Genes: k141_132_15 or k141_59_52

4. Zinc  Zn2  transport out via proton antiport  periplasmexternal
   H+ [periplasm] + Zinc [periplasm] -> H+ [cytosol] + Zinc [extracellular space]
   Genes: k141_132_15 or k141_59_52

Genes: k141_59_52, k141_132_15